AGORA2 Helicobacter pylori GAM263BFi: O-glycan degradation
Organism: Helicobacter pylori GAM263BFi
4 reactions and 1 gene.
Reactions are grouped by the subsystem they have in other AGORA2 strains.

- CMP-N-acetyl-beta-neuraminate(2-) + ganglioside GM1 <=> CMP + GD1b + H+ in the cytoplasm. GD1b synthase, encoded by HMPREF1419_RS06230.
- N-Acetyl-D-galactosaminyl-1,4-beta-N-acetylneuraminyl-2,3-alpha-D- galactosyl-1,4-beta-D-glucosylceramide + CMP-N-acetyl-beta-neuraminate(2-) <=> CMP + GD2 + H+ in the cytoplasm. GD2 synthase, encoded by HMPREF1419_RS06230.
- CMP-N-acetyl-beta-neuraminate(2-) + GT1a <=> CMP + GQ1 + H+ in the cytoplasm. GQ1 synthase, encoded by HMPREF1419_RS06230.
- CMP-N-acetyl-beta-neuraminate(2-) + N-acetylneuraminosyl-D-galactosyl-N-acetyl-D-galactosaminyl-(N-acetylneuraminosyl)-D-galactosyl-D-glucosylceramide dianion <=> CMP + GT1b + H+ in the cytoplasm. GT1b synthase, encoded by HMPREF1419_RS06230.